iCbes, Genome-scale metabolic model of Cladicellulosiruptor bescii (zhanglab/GEM-iCbes): "Lysine biosynthesis"
Organism: an organism or community that the file does not name
7 reactions and 7 genes.

1. N6-Acetyl-LL-2,6-diaminoheptanedioate amidohydrolase, EC 3.5.1.47
   H2O + N6-Acetyl-LL-2,6-diaminoheptanedioate <=> Acetate + LL-2,6-Diaminoheptanedioate  (cytosol)
   Genes: Athe_1911

2. N-Succinyl-LL-2,6-diaminoheptanedioate amidohydrolase, EC 3.5.1.18
   H2O + N-Succinyl-LL-2,6-diaminoheptanedioate <=> Succinate + LL-2,6-Diaminoheptanedioate  (cytosol)
   Genes: Athe_0431

3. LL-2,6-Diaminoheptanedioate 2-epimerase, EC 5.1.1.7
   LL-2,6-Diaminoheptanedioate <=> meso-2,6-Diaminoheptanedioate  (cytosol)
   Genes: Athe_2115

4. meso-2,6-diaminoheptanedioate carboxy-lyase (L-lysine-forming), EC 4.1.1.20
   H+ + meso-2,6-Diaminoheptanedioate => CO2 + L-Lysine  (cytosol)
   Genes: Athe_0790

5. UDP-N-acetylmuramoyl-L-alanyl-D-glutamate:(L)-meso-2,6-diaminoheptanedioate gamma-ligase (ADP-forming), EC 6.3.2.13
   ATP + meso-2,6-Diaminoheptanedioate + UDP-N-acetylmuramoyl-L-alanyl-D-glutamate <=> ADP + Orthophosphate + H+ + UDP-N-acetylmuramoyl-L-alanyl-gamma-D-glutamyl-meso-2,6-diaminopimelate  (cytosol)
   Genes: Athe_0773

6. UDP-N-acetylmuramoyl-L-alanyl-D-glutamyl-meso-2,6-diaminoheptanedioate:D-alanyl-D-alanine ligase(ADP-forming), EC 6.3.2.10
   ATP + D-Alanyl-D-alanine + UDP-N-acetylmuramoyl-L-alanyl-gamma-D-glutamyl-meso-2,6-diaminopimelate <=> ADP + Orthophosphate + H+ + UDP-N-acetylmuramoyl-L-alanyl-D-glutamyl-6-carboxy-L-lysyl-D-alanyl-D-alanine  (cytosol)
   Genes: Athe_0774

7. LL-2,6-diaminoheptanedioate:2-oxoglutarate aminotransferase, EC 2.6.1.83
   2-Oxoglutarate + LL-2,6-Diaminoheptanedioate <=> H2O + L-Glutamate + H+ + 2,3,4,5-Tetrahydrodipicolinate  (cytosol)
   Genes: Athe_0546

Genes: Athe_0790, Athe_1911, Athe_0431, Athe_2115, Athe_0773, Athe_0774, Athe_0546